putrescine degradation IV in an organism or community that the file does not name
Subsystem of filtered-Reactions.tbl (DriesClose/Validation-PaRMMoSaHN), a genome-scale metabolic model of an organism or community that the file does not name. It holds 3 reactions and 2 genes.

1. 3-aminopropanal:NAD+ oxidoreductase (rxn00653_c0), EC 1.2.1.3, 1.1.1.70
   2 H+ + NADH + beta-Alanine ⇌ H2O + NAD + 3-Aminopropanal  (cytosol)
   Genes: BCPNCO_18690 or BCPNCO_19415

2. 4-aminobutanal:NAD+ 1-oxidoreductase (rxn01851_c0), EC 1.2.1.3, 1.1.1.70
   H2O + NAD + 4-Aminobutanal → 2 H+ + NADH + GABA  (cytosol)
   Genes: BCPNCO_18690 or BCPNCO_19415

3. 1-pyrroline dehydrogenase (rxn13788_c0), EC 1.2.1.19, 1.5.1.35
   2 H2O + NAD + 1-Pyrroline → 2 H+ + NADH + GABA  (cytosol)
   Genes: BCPNCO_18690

Genes: BCPNCO_18690, BCPNCO_19415